Tryptophan metabolism - Sulfitobacter sp. S190
KEGG pathway susq00380
Organism: Sulfitobacter sp. S190 (Prokaryotes > Bacteria > Alphaproteobacteria > Sulfitobacter)
Genes are placed on KEGG's reference pathway by orthology. The organism may not use every step.
Only part of this genome's gene assignments is listed here.
Class: Metabolism > Amino acid metabolism

[Reactions]
- L-Tryptophan => L-Formylkynurenine. L-Tryptophan + Oxygen <=> L-Formylkynurenine (R00678, EC 1.13.11.11). Catalysed by tryptophan 2,3-dioxygenase: K3756_17560.
- 3-Hydroxy-L-kynurenine => 3-Hydroxyanthranilate. 3-Hydroxy-L-kynurenine + H2O <=> 3-Hydroxyanthranilate + L-Alanine (R02668, EC 3.7.1.3). Catalysed by kynureninase: kynU (K3756_10250), K3756_18400, K3756_18590.
- 3-Hydroxyanthranilate => 2-Amino-3-carboxymuconate semialdehyde. 3-Hydroxyanthranilate + Oxygen <=> 2-Amino-3-carboxymuconate semialdehyde (R02665, EC 1.13.11.6). Catalysed by 3-hydroxyanthranilate 3,4-dioxygenase: K3756_03310.
- 5-Hydroxy-L-tryptophan => Serotonin. 5-Hydroxy-L-tryptophan <=> Serotonin + CO2 (R02701, EC 4.1.1.28). Catalysed by aromatic-L-amino-acid/L-tryptophan decarboxylase: K3756_14350.
- L-Tryptophan => Tryptamine. L-Tryptophan <=> Tryptamine + CO2 (R00685, EC 4.1.1.105, 4.1.1.28). Catalysed by aromatic-L-amino-acid/L-tryptophan decarboxylase: K3756_14350.
- 3-Hydroxyanthranilate => Cinnavalininate. 2 3-Hydroxyanthranilate + 4 Oxygen <=> Cinnavalininate + 2 Superoxide + 2 Hydrogen peroxide + 2 H+ (R02670, EC 1.11.1.21). Catalysed by catalase-peroxidase: katG (K3756_11720), katG (K3756_14360).
- Indole-3-acetaldehyde => Indole-3-acetate. Indole-3-acetaldehyde + NAD+ + H2O <=> Indole-3-acetate + NADH + H+ (R02678, EC 1.2.1.3). Catalysed by aldehyde dehydrogenase (NAD+): K3756_10385, K3756_16215, K3756_16340.
- (Indol-3-yl)acetamide => Indole-3-acetate. (Indol-3-yl)acetamide + H2O <=> Indole-3-acetate + Ammonia (R03096, EC 3.5.1.4). Catalysed by amidase: K3756_09430, K3756_15090.
- 3-Indoleacetonitrile => (Indol-3-yl)acetamide. (Indol-3-yl)acetamide <=> 3-Indoleacetonitrile + H2O (R04020, EC 4.2.1.84). Catalysed by nitrile hydratase subunit alpha: nthA (K3756_12075); nitrile hydratase subunit beta: nthB (K3756_12070).
- L-Formylkynurenine => Formylanthranilate. L-Formylkynurenine + H2O <=> Formylanthranilate + L-Alanine (R03936, EC 3.7.1.3). Catalysed by kynureninase: kynU, K3756_18400, K3756_18590.
- L-Kynurenine => Anthranilate. L-Kynurenine + H2O <=> Anthranilate + L-Alanine (R00987, EC 3.7.1.3). Catalysed by kynureninase: kynU, K3756_18400, K3756_18590.
- 2-Oxoadipate => Glutaryl-CoA. 2-Oxoadipate + CoA + NAD+ <=> Glutaryl-CoA + CO2 + NADH + H+ (R01933, EC 1.2.1.-). Catalysed by dihydrolipoyl dehydrogenase: lpdA (K3756_09810), lpdA (K3756_13555); 2-oxoglutarate dehydrogenase E2 component (dihydrolipoamide succinyltransferase): odhB (K3756_13535).
- Glutaryl-CoA => Crotonoyl-CoA. Glutaryl-CoA + Electron-transferring flavoprotein <=> Crotonoyl-CoA + Reduced electron-transferring flavoprotein + CO2 (R02488, EC 1.3.8.6). Catalysed by glutaryl-CoA dehydrogenase: K3756_04305.
- Crotonoyl-CoA => (S)-3-Hydroxybutanoyl-CoA. (S)-3-Hydroxybutanoyl-CoA <=> Crotonoyl-CoA + H2O (R03026, EC 4.2.1.17). Catalysed by 3-hydroxyacyl-CoA dehydrogenase / enoyl-CoA hydratase / 3-hydroxybutyryl-CoA epimerase: K3756_04190.
- (S)-3-Hydroxybutanoyl-CoA => Acetoacetyl-CoA. (S)-3-Hydroxybutanoyl-CoA + NAD+ <=> Acetoacetyl-CoA + NADH + H+ (R01975, EC 1.1.1.35). Catalysed by 3-hydroxyacyl-CoA dehydrogenase / enoyl-CoA hydratase / 3-hydroxybutyryl-CoA epimerase: K3756_04190.
- Acetoacetyl-CoA => Acetyl-CoA. 2 Acetyl-CoA <=> CoA + Acetoacetyl-CoA (R00238, EC 2.3.1.9). Catalysed by acetyl-CoA C-acetyltransferase: K3756_02105, K3756_03675, K3756_04200, K3756_16400, K3756_17460.
- 5-Hydroxykynurenine => 5-Hydroxykynurenamine. 5-Hydroxykynurenamine + CO2 <=> 5-Hydroxykynurenine (R04909, EC 4.1.1.28). Catalysed by aromatic-L-amino-acid/L-tryptophan decarboxylase: K3756_14350.
- 5-Hydroxyindoleacetaldehyde => 5-Hydroxyindoleacetate. 5-Hydroxyindoleacetaldehyde + NAD+ + H2O <=> 5-Hydroxyindoleacetate + H+ + NADH (R04903, EC 1.2.1.3). Catalysed by aldehyde dehydrogenase (NAD+): K3756_10385, K3756_16215, K3756_16340.
